Pathway: Lysine degradation - Amycolatopsis sp. cg5
KEGG pathway amyo00310
Organism: Amycolatopsis sp. cg5
Projected from a reference pathway through KEGG orthologs, so not all of it need apply to this organism.
Only part of this genome's gene assignments is listed here.
Class: Metabolism > Amino acid metabolism

## Reactions
5-Aminopentanoate <=> 5-Oxopentanoate. 5-Aminopentanoate + 2-Oxoglutarate <=> 5-Oxopentanoate + L-Glutamate (R02274, EC 2.6.1.48). Catalysed by 4-aminobutyrate aminotransferase / (S)-3-amino-2-methylpropionate transaminase / 5-aminovalerate transaminase: gabT (AB5J62_04965).
(S)-2-Hydroxyglutarate => 2-Oxoglutarate. (S)-2-Hydroxyglutarate + Quinone <=> 2-Oxoglutarate + Hydroquinone (R12217, EC 1.1.5.13). Catalysed by (S)-2-hydroxyglutarate dehydrogenase: lhgO (AB5J62_00150).
Enzyme N6-(dihydrolipoyl)lysine => Enzyme N6-(lipoyl)lysine. Enzyme N6-(dihydrolipoyl)lysine + NAD+ <=> Enzyme N6-(lipoyl)lysine + NADH + H+ (R07618, EC 1.8.1.4). Catalysed by dihydrolipoyl dehydrogenase: lpdA (AB5J62_08885), lpdA (AB5J62_29530).
